One subsystem of PS_utrecht_gapfilled_RCH2-larabinose (NJPBioInfoProjects/bf768_final_project_psimiae_database), a genome-scale metabolic model of an organism or community that the file does not name: 3 reactions and 5 genes.
The model file names no subsystems; reactions are grouped by the subsystem or pathway that their identifiers have in BiGG, VMH, KEGG or MetaCyc, so a group may be only a fragment of its pathway.

1. chloride (Cl-1) transport via diffusion (extracellular to periplasm)
   Cl- [cytosol] <-> Cl- [extracellular space]
   Genes: PS417_12865 or PS417_12865
   MetaNetX MNXR96797

2. magnesium transport in/out via permease (no H+), EC 1.A.35.-.-
   Mg [cytosol] <-> Mg [extracellular space]
   Genes: PS417_21630 and PS417_12650 and PS417_21205 and PS417_24640
   MetaNetX MNXR101507

3. D-fructose transport via diffusion (extracellular to periplasm)
   D-Fructose [extracellular space] -> D-Fructose [cytosol]
   MetaNetX MNXR138361

Genes: PS417_12865, PS417_21630, PS417_12650, PS417_21205, PS417_24640

Subsystem: Transport, Outer Membrane Porin